Galactose metabolism in an organism or community that the file does not name
Subsystem of iCTH775 (maranasgroup/iCTH669), a genome-scale metabolic model of an organism or community that the file does not name. It holds 3 reactions and 3 genes.
The model file names no subsystems; reactions are grouped by the subsystem or pathway that their identifiers have in BiGG, VMH, KEGG or MetaCyc, so a group may be only a fragment of its pathway.

1. UTP-glucose-1-phosphate uridylyltransferase (GALU), EC 2.7.7.9
   Glucose 1 phosphate c + UTP_c <-> PPi_c + UDP glucose c  (cytosol)
   Genes: CLO1313_RS14460_CDS_1

2. Phosphofructokinase (tagatose, UTP) (PFK_5), EC 2.7.1.11
   D Tagatose 6 phosphate c + UTP_c -> H plus c + D Tagatose 1 6 biphosphate c + UDP_c  (cytosol)
   Genes: CLO1313_RS05090_CDS_1 or CLO1313_RS09485_CDS_1

3. Phosphofructokinase (tagatose, ITP) (PFK_6), EC 2.7.1.11
   ITP_c + D Tagatose 6 phosphate c -> H plus c + IDP_c + D Tagatose 1 6 biphosphate c  (cytosol)
   Genes: CLO1313_RS05090_CDS_1 or CLO1313_RS09485_CDS_1